One subsystem of rBioNetDB (TheMEMOLab/SalmonMicrobialGenomeAtlas_SMGA), a genome-scale metabolic model of an organism or community that the file does not name: 5 reactions.
The model file names no subsystems; reactions are grouped by the subsystem or pathway that their identifiers have in BiGG, VMH, KEGG or MetaCyc, so a group may be only a fragment of its pathway.

- H2O + 2-Hydroxyhepta-2-4-dienedioate → 4-Hydroxy-2-ketopimelate in the cytosol. 2hh24dd hydratase, no gene assigned.
- O2 + FADH2 + 4 Hydroxyphenylacetic acid C8H8O3 → H2O + FAD + 3-4-Dihydroxyphenylacetate in the cytosol. 4 hydroxyphenylacetate 3 monooxygenase FADH2 (EC 1.14.14.9), no gene assigned.
- O2 + H+ + NADH + 4 Hydroxyphenylacetic acid C8H8O3 → H2O + NAD+ + 3-4-Dihydroxyphenylacetate in the cytosol. 4 hydroxyphenylacetate 3 monooxygenase nadh (EC 1.14.14.9), no gene assigned.
- 5-Carboxymethyl-2-hydroxymuconate ⇌ 5-Carboxy-2-oxohept-3-enedioate in the cytosol. 5 carboxymethyl 2 hydroxymuconate delta isomerase (EC 5.3.3.10), no gene assigned.
- O2 + 3-4-Dihydroxyphenylacetate → H+ + 2-Hydroxy-5-carboxymethylmuconate-Semialdehyde in the cytosol. 3 4 dihydroxyphenylacetate 2 3 dioxygenase (EC 1.13.11.15), no gene assigned.

Subsystem: 4 hydroxyphenylacetate catabolism